One subsystem of 1313.14091 (emmamglass/ProbioticsAndWomensHealth), a genome-scale metabolic model of an organism or community that the file does not name: 5 reactions and 2 genes.
The model file names no subsystems; reactions are grouped by the subsystem or pathway that their identifiers have in BiGG, VMH, KEGG or MetaCyc, so a group may be only a fragment of its pathway.
The model names genes by KEGG entries, such as lmoi:VV02_08280. These are probably homologs, not this organism's own genes.

reaction | equation | compartment | EC | gene rule | PMID
4-isopropenyl-7-methyloxepan-2-one lactonohydrolase | (4S,7R)-4-Isopropenyl-7-methyl-2-oxo-oxepanone + H2O -> (3S)-6-Hydroxy-3-isopropenyl-heptanoate + H+ | cytosol | 3.1.1.83 | lmoi:VV02_08280 | -
limonene,NADPH:oxygen oxidoreductase | (+)-Limonene + NADPH + O2 + H+ -> Limonene oxide + H2O + NADP | cytosol | 1.14.13.107 | rha:RHA1_ro09085 | -
(S)-limonene,NADH:oxygen oxidoreductase | Limonene + NADH + O2 + H+ -> (4S)-Limonene-1,2-epoxide + H2O + NAD | cytosol | 1.14.13.107 | rha:RHA1_ro09085 | -
Limonene 1,2-Monooxygenase | NADH + O2 + H+ + (+)-Limonene -> H2O + NAD + Limonene oxide | cytosol | 1.14.13.107 | rha:RHA1_ro09085 | -
(S)-limonene,NADPH:oxygen oxidoreductase | NADPH + O2 + H+ + Limonene -> H2O + NADP + (4S)-Limonene-1,2-epoxide | cytosol | 1.14.13.107 | rha:RHA1_ro09085 | -

Genes: lmoi:VV02_08280, rha:RHA1_ro09085

Subsystem: Limonene and pinene degradation